miBC2022_Adlercreutzia_murintestinalis_DSM112345-draft (thh32/MiMiC2): L-valine degradation III (oxidative Stickland reaction)
Organism: an organism or community that the file does not name
4 reactions and 7 genes.

- 2-Oxoglutarate + L-Leucine <-> L-Glutamate + 4MOP in the cytosol. L-Leucine:2-oxoglutarate aminotransferase (EC 2.6.1.42), encoded by NODE_21_length_39988_cov_15.439378_25423_26601 or NODE_25_length_22829_cov_17.002417_13605_14510.
- 2-Oxoglutarate + L-Valine <-> L-Glutamate + 3-Methyl-2-oxobutanoate in the cytosol. L-Valine:2-oxoglutarate aminotransferase (EC 2.6.1.42), encoded by NODE_21_length_39988_cov_15.439378_25423_26601 or NODE_25_length_22829_cov_17.002417_13605_14510.
- 2-Oxoglutarate + L-Isoleucine <-> L-Glutamate + 3MOP in the cytosol. L-Isoleucine:2-oxoglutarate aminotransferase (EC 2.6.1.42), encoded by NODE_21_length_39988_cov_15.439378_25423_26601 or NODE_25_length_22829_cov_17.002417_13605_14510.
- CoA + 2-Oxobutyrate + 2 Oxidizedferredoxin -> CO2 + H+ + Propionyl-CoA + 2 Reducedferredoxin in the cytosol. 2-oxobutanoate:ferredoxin 2-oxidoreductase (CoA-propionylating) (EC 1.2.7.7), encoded by NODE_14_length_62154_cov_15.317010_25279_28926 and NODE_20_length_40314_cov_16.397818_13219_12290 and NODE_20_length_40314_cov_16.397818_14415_13252 and NODE_6_length_107690_cov_14.744919_26249_25206 and NODE_6_length_107690_cov_14.744919_25171_24446.

Genes: NODE_21_length_39988_cov_15.439378_25423_26601, NODE_25_length_22829_cov_17.002417_13605_14510, NODE_14_length_62154_cov_15.317010_25279_28926, NODE_20_length_40314_cov_16.397818_13219_12290, NODE_20_length_40314_cov_16.397818_14415_13252, NODE_6_length_107690_cov_14.744919_26249_25206, NODE_6_length_107690_cov_14.744919_25171_24446